Cardiolipin Biosynthesis CL(18:2(9Z,12Z)/16:1(9Z)/16:0/22:5(7Z,10Z,13Z,16Z,19Z)) (SMP0656943)

Organism: Rattus norvegicus
Category: Metabolite Pathway / Metabolic
Propagated by homology from SMP0217042

Summary:
Cardiolipin (CL) is an important component of the inner mitochondrial membrane where it constitutes about 20% of the total lipid composition. It is essential for the optimal function of numerous enzymes that are involved in mitochondrial energy metabolism (Wikipedia). Cardiolipin biosynthesis occurs mainly in the mitochondria, but there also exists an alternative synthesis route for CDP-diacylglycerol that takes place in the endoplasmic reticulum. This second route may supplement this pathway. All membrane-localized enzymes are coloured dark green in the image. First, dihydroxyacetone phosphate (or glycerone phosphate) from glycolysis is used by the cytosolic enzyme glycerol-3-phosphate dehydrogenase [NAD(+)] to synthesize sn-glycerol 3-phosphate. Second, the mitochondrial outer membrane enzyme glycerol-3-phosphate acyltransferase esterifies an acyl-group to the sn-1 position of sn-glycerol 3-phosphate to form 1-acyl-sn-glycerol 3-phosphate (lysophosphatidic acid or LPA). Third, the enzyme 1-acyl-sn-glycerol-3-phosphate acyltransferase converts LPA into phosphatidic acid (PA or 1,2-diacyl-sn-glycerol 3-phosphate) by esterifying an acyl-group to the sn-2 position of the glycerol backbone. PA is then transferred to the inner mitochondrial membrane to continue cardiolipin synthesis. Fourth, magnesium-dependent phosphatidate cytidylyltransferase catalyzes the conversion of PA into CDP-diacylglycerol. Fifth, CDP-diacylglycerol--glycerol-3-phosphate 3-phosphatidyltransferase synthesizes phosphatidylglycerophosphate (PGP). Sixth, phosphatidylglycerophosphatase and protein-tyrosine phosphatase dephosphorylates PGP to form phosphatidylglycerol (PG). Last, cardiolipin synthase catalyzes the synthesis of cardiolipin by transferring a phosphatidyl group from a second CDP-diacylglycerol to PG. It requires a divalent metal cation cofactor.

References:
PMID 15057822, PMID 22673903, PMID 15489334, PMID 15632090